Arginine and proline metabolism in an organism or community that the file does not name
Subsystem of NT5076 (franciscozorrilla/melanie_screen_GEMs), a genome-scale metabolic model of an organism or community that the file does not name. It holds 29 reactions and 18 genes.
The model file names no subsystems; reactions are grouped by the subsystem or pathway that their identifiers have in BiGG, VMH, KEGG or MetaCyc, so a group may be only a fragment of its pathway.

1. Adenosylmethionine decarboxylase, EC 4.1.1.50
   S-Adenosyl-L-methionine + H+ -> S-Adenosylmethioninamine + CO2  (cytosol)

2. Spermidine synthase, EC 2.5.1.16
   S-Adenosylmethioninamine + Putrescine -> 5-Methylthioadenosine + H+ + Spermidine  (cytosol)

3. Methylthioadenosine nucleosidase, EC 3.2.2.9
   5-Methylthioadenosine + H2O -> 5-Methylthio-D-ribose + Adenine  (cytosol)
   Genes: NZ_AAXA02000015_1_590

4. 5-methylthioribose kinase, EC 2.7.1.100
   5-Methylthio-D-ribose + ATP -> ADP + H+ + 5-Methylthio-5-deoxy-D-ribose 1-phosphate  (cytosol)

5. 5-methylthioribose-1-phosphate isomerase, EC 5.3.1.23
   5-Methylthio-5-deoxy-D-ribose 1-phosphate <-> 5-Methylthio-5-deoxy-D-ribulose 1-phosphate  (cytosol)

6. 5-Methylthio-5-deoxy-D-ribulose 1-phosphate dehydratase, EC 4.2.1.109
   5-Methylthio-5-deoxy-D-ribulose 1-phosphate -> H2O + 2,3-diketo-5-methylthio-1-phosphopentane  (cytosol)

7. 2 3 diketo 5 methylthio 1 phosphopentane degradation reaction
   3 H2O + 2,3-diketo-5-methylthio-1-phosphopentane -> Formate + 6 H+ + Phosphate + 2-keto-4-methylthiobutyrate  (cytosol)

8. 2-keto-4-methylthiobutyrate transamination, EC 2.6.1.5, 2.6.1.57
   L-Glutamate + 2-keto-4-methylthiobutyrate -> 2-Oxoglutarate + L-Methionine  (cytosol)
   Genes: NZ_AAXA02000003_1_49

9. Acetylornithine transaminase, EC 2.6.1.11
   N2-Acetyl-L-ornithine + 2-Oxoglutarate <-> N-Acetyl-L-glutamate 5-semialdehyde + L-Glutamate  (cytosol)
   Genes: NZ_AAXA02000015_1_299

10. N-acetyl-g-glutamyl-phosphate reductase, EC 1.2.1.38
   N-Acetyl-L-glutamate 5-semialdehyde + NADP+ + Phosphate <-> N-Acetyl-L-glutamyl 5-phosphate + H+ + NADPH  (cytosol)
   Genes: NZ_AAXA02000015_1_303

11. N-acetylornithine deacetylase
   N-Acetyl-L-glutamate 5-semialdehyde + H2O -> Acetate + L-Glutamate 5-semialdehyde  (cytosol)

12. L-glutamate 5-semialdehyde dehydratase (spontaneous)
   L-Glutamate 5-semialdehyde -> 1-Pyrroline-5-carboxylate + H+ + H2O  (cytosol)
   Genes: none (spontaneous)

13. Pyrroline-5-carboxylate reductase, EC 1.5.1.2
   1-Pyrroline-5-carboxylate + 2 H+ + NADPH -> NADP+ + L-Proline  (cytosol)
   Genes: NZ_AAXA02000016_1_127

14. Pyrroline-5-carboxylate reductase(nadh), EC 1.5.99.8
   1-Pyrroline-5-carboxylate + 2 H+ + NADH -> NAD+ + L-Proline  (cytosol)
   Genes: NZ_AAXA02000016_1_127

15. N-acetylglutamate synthase, EC 2.3.1.1
   Acetyl-CoA + L-Glutamate -> N-Acetyl-L-glutamate + CoA + H+  (cytosol)
   Genes: NZ_AAXA02000015_1_301

16. Acetylglutamate kinase, EC 2.7.2.8
   N-Acetyl-L-glutamate + ATP -> N-Acetyl-L-glutamyl 5-phosphate + ADP  (cytosol)
   Genes: NZ_AAXA02000015_1_300

17. Glutamate 5-kinase, EC 2.7.2.11
   ATP + L-Glutamate -> ADP + L-Glutamate 5-phosphate  (cytosol)
   Genes: NZ_AAXA02000014_1_87

18. Glutamate-5-semialdehyde dehydrogenase, EC 1.2.1.41
   L-Glutamate 5-phosphate + H+ + NADPH -> L-Glutamate 5-semialdehyde + NADP+ + Phosphate  (cytosol)
   Genes: NZ_AAXA02000015_1_304

19. Ornithine transaminase, EC 2.6.1.13
   2-Oxoglutarate + Ornithine -> L-Glutamate + L-Glutamate 5-semialdehyde  (cytosol)
   Genes: NZ_AAXA02000015_1_299

20. Putrescine Transaminase, EC 2.6.1.82
   2-Oxoglutarate + Putrescine -> 4-Aminobutanal + L-Glutamate  (cytosol)

21. Aminobutyraldehyde dehydrogenase, EC 1.2.1.3
   4-Aminobutanal + H2O + NAD+ -> 4-Aminobutanoate + 2 H+ + NADH  (cytosol)
   Genes: NZ_AAXA02000016_1_8

22. Aminopeptidase (pro-gly)
   H2O + L-Prolinylglycine -> Glycine + L-Proline  (cytosol)
   Genes: NZ_AAXA02000013_1_174

23. Carbamoyl-phosphate synthase (glutamine-hydrolysing), EC 6.3.5.5
   2 ATP + L-Glutamine + H2O + Bicarbonate -> 2 ADP + Carbamoyl phosphate + L-Glutamate + 2 H+ + Phosphate  (cytosol)
   Genes: NZ_AAXA02000009_1_121 or NZ_AAXA02000009_1_122 or (NZ_AAXA02000009_1_121 and NZ_AAXA02000009_1_122)

24. Ornithine carbamoyltransferase, EC 2.1.3.3
   Carbamoyl phosphate + Ornithine <-> L-Citrulline + H+ + Phosphate  (cytosol)
   Genes: NZ_AAXA02000007_1_46

25. Argininosuccinate synthase, EC 6.3.4.5
   L-Aspartate + ATP + L-Citrulline -> AMP + N(omega)-(L-Arginino)succinate + H+ + Diphosphate  (cytosol)
   Genes: NZ_AAXA02000006_1_78 or NZ_AAXA02000013_1_13

26. Argininosuccinate lyase, EC 4.3.2.1
   N(omega)-(L-Arginino)succinate <-> L-Arginine + Fumarate  (cytosol)
   Genes: NZ_AAXA02000013_1_229

27. Arginine decarboxylase, EC 4.1.1.19
   L-Arginine + H+ -> Agmatine + CO2  (cytosol)
   Genes: NZ_AAXA02000015_1_593

28. Agmatinase, EC 3.5.3.11
   Agmatine + H2O -> Putrescine + Urea  (cytosol)

29. Ornithine Decarboxylase, EC 4.1.1.17
   H+ + Ornithine -> CO2 + Putrescine  (cytosol)
   Genes: NZ_AAXA02000015_1_593